Pathway: Glycine, serine and threonine metabolism - Rhodothermus marinus SG0.5JP17-172
KEGG pathway rmg00260
Organism: Rhodothermus marinus SG0.5JP17-172 (Prokaryotes > Bacteria > Rhodothermota > Rhodothermus)
Projected from a reference pathway through KEGG orthologs, so not all of it need apply to this organism.
Class: Metabolism > Amino acid metabolism

Threonine biosynthesis, aspartate => homoserine => threonine (module M00018, complete in this genome)
1. L-Aspartate => 4-Phospho-L-aspartate. ATP + L-Aspartate <=> ADP + 4-Phospho-L-aspartate (R00480, EC 2.7.2.4). Catalysed by aspartate kinase: Rhom172_1935; bifunctional aspartokinase / homoserine dehydrogenase 1: Rhom172_0653; bifunctional diaminopimelate decarboxylase / aspartate kinase: Rhom172_1130.
2. 4-Phospho-L-aspartate => L-Aspartate 4-semialdehyde. L-Aspartate 4-semialdehyde + Orthophosphate + NADP+ <=> 4-Phospho-L-aspartate + NADPH + H+ (R02291, EC 1.2.1.11). Catalysed by aspartate-semialdehyde dehydrogenase: Rhom172_1934.
3. L-Aspartate 4-semialdehyde <=> L-Homoserine. L-Homoserine + NAD+ <=> L-Aspartate 4-semialdehyde + NADH + H+ (R01773, EC 1.1.1.3). Catalysed by bifunctional aspartokinase / homoserine dehydrogenase 1: Rhom172_0653. Alternatively: L-Homoserine + NADP+ <=> L-Aspartate 4-semialdehyde + NADPH + H+ (R01775, EC 1.1.1.3). Catalysed by bifunctional aspartokinase / homoserine dehydrogenase 1: Rhom172_0653.
4. L-Homoserine => O-Phospho-L-homoserine. ATP + L-Homoserine <=> ADP + O-Phospho-L-homoserine (R01771, EC 2.7.1.39). Catalysed by homoserine kinase: Rhom172_1306.
5. O-Phospho-L-homoserine => L-Threonine. O-Phospho-L-homoserine + H2O <=> L-Threonine + Orthophosphate (R01466, EC 4.2.3.1). Catalysed by threonine synthase: Rhom172_1307.

Glycine cleavage system (module M00621, complete in this genome)
1. Glycine + Lipoylprotein <=> [Protein]-S8-aminomethyldihydrolipoyllysine + CO2 (R03425, EC 1.4.4.2). Catalysed by glycine cleavage system P protein (glycine dehydrogenase): Rhom172_2675.
2. [Protein]-S8-aminomethyldihydrolipoyllysine + Tetrahydrofolate <=> Dihydrolipoylprotein + 5,10-Methylenetetrahydrofolate + Ammonia (R04125, EC 2.1.2.10). Catalysed by glycine cleavage system T protein (aminomethyltransferase): Rhom172_1760.
3. Dihydrolipoylprotein => Lipoylprotein. Dihydrolipoylprotein + NAD+ <=> Lipoylprotein + NADH + H+ (R03815, EC 1.8.1.4). Catalysed by dihydrolipoyl dehydrogenase: Rhom172_0892.
4. From the substrate of step 2: Glycine + Tetrahydrofolate => Ammonia + 5,10-Methylenetetrahydrofolate. Glycine + Tetrahydrofolate + NAD+ <=> 5,10-Methylenetetrahydrofolate + Ammonia + CO2 + NADH + H+ (R01221, EC 1.4.1.27). Catalysed by glycine cleavage system P protein (glycine dehydrogenase): Rhom172_2675; dihydrolipoyl dehydrogenase: Rhom172_0892; glycine cleavage system T protein (aminomethyltransferase): Rhom172_1760; glycine cleavage system H protein: Rhom172_2207.

Serine biosynthesis, glycerate-3P => serine (module M00020, partly present)
1. 3-Phospho-D-glycerate <=> 3-Phosphonooxypyruvate. 3-Phospho-D-glycerate + NAD+ <=> 3-Phosphonooxypyruvate + NADH + H+ (R01513, EC 1.1.1.95). Catalysed by D-3-phosphoglycerate dehydrogenase / 2-oxoglutarate reductase: Rhom172_0700, Rhom172_1532.
2. 3-Phosphonooxypyruvate <=> O-Phospho-L-serine. O-Phospho-L-serine + 2-Oxoglutarate <=> 3-Phosphonooxypyruvate + L-Glutamate (R04173, EC 2.6.1.52). Catalysed by phosphoserine aminotransferase: Rhom172_0701.
3. O-Phospho-L-serine => L-Serine. Reaction R00582. No gene is listed for this step.

Further reactions
  Glycine <=> L-Serine. 5,10-Methylenetetrahydrofolate + Glycine + H2O <=> Tetrahydrofolate + L-Serine (R00945, EC 2.1.2.1). Catalysed by glycine hydroxymethyltransferase: Rhom172_0125.
  L-Threonine <=> Glycine. L-Threonine <=> Glycine + Acetaldehyde (R00751, EC 4.1.2.48). Catalysed by threonine aldolase: Rhom172_1696.
  Glycine <=> L-2-Amino-3-oxobutanoic acid. Acetyl-CoA + Glycine <=> CoA + L-2-Amino-3-oxobutanoic acid (R00371, EC 2.3.1.29). Catalysed by glycine C-acetyltransferase: Rhom172_2184.
  Glycine <=> L-Allothreonine. L-Allothreonine <=> Glycine + Acetaldehyde (R06171, EC 4.1.2.48). Catalysed by threonine aldolase: Rhom172_1696.
  L-Allothreonine => L-2-Amino-3-oxobutanoic acid. L-Allothreonine + NADP+ <=> L-2-Amino-3-oxobutanoic acid + NADPH + H+ (R10851, EC 1.1.1.381). Catalysed by 3-hydroxy acid dehydrogenase / malonic semialdehyde reductase: Rhom172_0150.
  L-Threonine => L-2-Amino-3-oxobutanoic acid. L-Threonine + NAD+ <=> L-2-Amino-3-oxobutanoic acid + NADH + H+ (R01465, EC 1.1.1.103). Catalysed by threonine 3-dehydrogenase: Rhom172_2185.
  L-Serine => Phosphatidylserine. CDP-diacylglycerol + L-Serine <=> CMP + Phosphatidylserine (R01800, EC 2.7.8.8). Catalysed by CDP-diacylglycerol---serine O-phosphatidyltransferase: Rhom172_0869.
  L-Serine => L-Tryptophan. L-Serine + Indoleglycerol phosphate <=> L-Tryptophan + D-Glyceraldehyde 3-phosphate + H2O (R02722, EC 4.2.1.20). Catalysed by tryptophan synthase alpha chain: Rhom172_1825; tryptophan synthase beta chain: Rhom172_1826; tryptophan synthase beta chain: Rhom172_1337.
  D-Glycerate => 2-Phospho-D-glycerate. D-Glycerate + ATP <=> 2-Phospho-D-glycerate + ADP (R08572, EC 2.7.1.165). Catalysed by glycerate 2-kinase: Rhom172_1922.
  2-Phospho-D-glycerate <=> 3-Phospho-D-glycerate (R01518, EC 5.4.2.12). Catalysed by 2,3-bisphosphoglycerate-independent phosphoglycerate mutase: Rhom172_1792.

Modules complete in this genome
  Threonine biosynthesis, aspartate => homoserine => threonine (M00018)
  Glycine cleavage system (M00621)
